Alanine and Aspartate Metabolism in Lactobacillus brevis ATCC 367
Subsystem of EMBL GEMs Lactobacillus brevis ATCC 367, a genome-scale metabolic model of Lactobacillus brevis ATCC 367. It holds 6 reactions and 6 genes.
The model file names no subsystems; reactions are grouped by the subsystem or pathway that their identifiers have in BiGG, VMH, KEGG or MetaCyc, so a group may be only a fragment of its pathway.

- L-Alanine <=> D-Alanine in the cytosol. Alanine racemase (EC 5.1.1.1), encoded by WP_011667292.1.
- L-Asparagine + H2O => L-Aspartate + Ammonium in the cytosol. L-asparaginase (EC 3.5.1.38), encoded by WP_041816468.1.
- L-Aspartate + ATP + L-Glutamine + H2O => AMP + L-Asparagine + L-Glutamate + H+ + Diphosphate in the cytosol. Asparagine synthase (glutamine-hydrolysing) (EC 6.3.5.4), encoded by WP_011668223.1.
- 2-Oxoglutarate + L-Aspartate <=> L-Glutamate + Oxaloacetate in the cytosol. Aspartate transaminase (EC 2.6.1.1), encoded by WP_011667783.1 or DQN51_RS10635.
- L-Alanine + Oxaloacetate <=> L-Aspartate + Pyruvate in the cytosol. E L-alanine-alpha-keto acid aminotransferase (EC 2.6.1.12), no gene assigned.
- L-Aspartate + ATP + Ammonium => AMP + L-Asparagine + H+ + Diphosphate in the cytosol. Asparagine synthetase (EC 6.3.1.1), encoded by WP_011668348.1.

Genes: WP_011667292.1, WP_041816468.1, WP_011668223.1, WP_011668348.1, WP_011667783.1, DQN51_RS10635